Carnitine O-palmitoyltransferase 1, liver isoform (gene CPT1A, UniProt P50416, HMDBP00309, locus 11q13.2); also called CPT I, CPT1-L, CPTI-L, Carnitine O-palmitoyltransferase I, liver isoform, Carnitine palmitoyltransferase 1A (part 25 of 26)

Organism: Homo sapiens

Associated metabolites
TG(18:3(9Z,12Z,15Z)/15:0/20:5(5Z,8Z,11Z,14Z,17Z)); TG(18:3(9Z,12Z,15Z)/15:0/22:5(7Z,10Z,13Z,16Z,19Z)); TG(18:3(9Z,12Z,15Z)/15:0/22:6(4Z,7Z,10Z,13Z,16Z,19Z)); TG(18:3(9Z,12Z,15Z)/15:0/O-18:0); TG(18:3(9Z,12Z,15Z)/16:0/18:4(6Z,9Z,12Z,15Z)); TG(18:3(9Z,12Z,15Z)/16:0/20:4(8Z,11Z,14Z,17Z)); TG(18:3(9Z,12Z,15Z)/16:0/20:5(5Z,8Z,11Z,14Z,17Z)); TG(18:3(9Z,12Z,15Z)/16:0/22:5(7Z,10Z,13Z,16Z,19Z)); TG(18:3(9Z,12Z,15Z)/16:0/O-18:0); TG(18:3(9Z,12Z,15Z)/18:0/18:4(6Z,9Z,12Z,15Z)); TG(18:3(9Z,12Z,15Z)/18:0/20:4(8Z,11Z,14Z,17Z)); TG(18:3(9Z,12Z,15Z)/18:0/20:5(5Z,8Z,11Z,14Z,17Z)); TG(18:3(9Z,12Z,15Z)/18:0/22:5(7Z,10Z,13Z,16Z,19Z)); TG(18:3(9Z,12Z,15Z)/18:0/22:6(4Z,7Z,10Z,13Z,16Z,19Z)); TG(18:3(9Z,12Z,15Z)/18:0/O-18:0); TG(18:3(9Z,12Z,15Z)/20:0/18:3(9Z,12Z,15Z)); TG(18:3(9Z,12Z,15Z)/20:0/18:4(6Z,9Z,12Z,15Z)); TG(18:3(9Z,12Z,15Z)/20:0/20:4(8Z,11Z,14Z,17Z)); TG(18:3(9Z,12Z,15Z)/20:0/20:5(5Z,8Z,11Z,14Z,17Z)); TG(18:3(9Z,12Z,15Z)/20:0/22:5(7Z,10Z,13Z,16Z,19Z)); TG(18:3(9Z,12Z,15Z)/20:0/22:6(4Z,7Z,10Z,13Z,16Z,19Z)); TG(18:3(9Z,12Z,15Z)/20:0/O-18:0); TG(18:3(9Z,12Z,15Z)/22:0/18:3(9Z,12Z,15Z)); TG(18:3(9Z,12Z,15Z)/22:0/18:4(6Z,9Z,12Z,15Z)); TG(18:3(9Z,12Z,15Z)/22:0/20:4(8Z,11Z,14Z,17Z)); TG(18:3(9Z,12Z,15Z)/22:0/20:5(5Z,8Z,11Z,14Z,17Z)); TG(18:3(9Z,12Z,15Z)/22:0/22:5(7Z,10Z,13Z,16Z,19Z)); TG(18:3(9Z,12Z,15Z)/22:0/22:6(4Z,7Z,10Z,13Z,16Z,19Z)); TG(18:3(9Z,12Z,15Z)/22:0/O-18:0); TG(18:3(9Z,12Z,15Z)/24:0/18:3(9Z,12Z,15Z)); TG(18:3(9Z,12Z,15Z)/24:0/18:4(6Z,9Z,12Z,15Z)); TG(18:3(9Z,12Z,15Z)/24:0/20:4(8Z,11Z,14Z,17Z)); TG(18:3(9Z,12Z,15Z)/24:0/20:5(5Z,8Z,11Z,14Z,17Z)); TG(18:3(9Z,12Z,15Z)/24:0/22:5(7Z,10Z,13Z,16Z,19Z)); TG(18:3(9Z,12Z,15Z)/24:0/22:6(4Z,7Z,10Z,13Z,16Z,19Z)); TG(18:3(9Z,12Z,15Z)/24:0/O-18:0); TG(18:3(9Z,12Z,15Z)/14:1(9Z)/18:3(9Z,12Z,15Z)); TG(18:3(9Z,12Z,15Z)/14:1(9Z)/18:4(6Z,9Z,12Z,15Z)); TG(18:3(9Z,12Z,15Z)/14:1(9Z)/20:4(8Z,11Z,14Z,17Z)); TG(18:3(9Z,12Z,15Z)/14:1(9Z)/20:5(5Z,8Z,11Z,14Z,17Z)); TG(18:3(9Z,12Z,15Z)/14:1(9Z)/22:5(7Z,10Z,13Z,16Z,19Z)); TG(18:3(9Z,12Z,15Z)/14:1(9Z)/22:6(4Z,7Z,10Z,13Z,16Z,19Z)); TG(18:3(9Z,12Z,15Z)/14:1(9Z)/O-18:0); TG(18:3(9Z,12Z,15Z)/16:1(9Z)/18:3(9Z,12Z,15Z)); TG(18:3(9Z,12Z,15Z)/16:1(9Z)/18:4(6Z,9Z,12Z,15Z)); TG(18:3(9Z,12Z,15Z)/16:1(9Z)/20:4(8Z,11Z,14Z,17Z)); TG(18:3(9Z,12Z,15Z)/16:1(9Z)/20:5(5Z,8Z,11Z,14Z,17Z)); TG(18:3(9Z,12Z,15Z)/16:1(9Z)/22:5(7Z,10Z,13Z,16Z,19Z)); TG(18:3(9Z,12Z,15Z)/16:1(9Z)/22:6(4Z,7Z,10Z,13Z,16Z,19Z)); TG(18:3(9Z,12Z,15Z)/16:1(9Z)/O-18:0); TG(18:3(9Z,12Z,15Z)/18:1(11Z)/18:4(6Z,9Z,12Z,15Z)); TG(18:3(9Z,12Z,15Z)/18:1(11Z)/20:4(8Z,11Z,14Z,17Z)); TG(18:3(9Z,12Z,15Z)/18:1(11Z)/20:5(5Z,8Z,11Z,14Z,17Z)); TG(18:3(9Z,12Z,15Z)/18:1(11Z)/22:5(7Z,10Z,13Z,16Z,19Z)); TG(18:3(9Z,12Z,15Z)/18:1(11Z)/22:6(4Z,7Z,10Z,13Z,16Z,19Z)); TG(18:3(9Z,12Z,15Z)/18:1(11Z)/O-18:0); TG(18:3(9Z,12Z,15Z)/18:1(9Z)/18:4(6Z,9Z,12Z,15Z)); TG(18:3(9Z,12Z,15Z)/18:1(9Z)/20:4(8Z,11Z,14Z,17Z)); TG(18:3(9Z,12Z,15Z)/18:1(9Z)/O-18:0); TG(18:3(9Z,12Z,15Z)/20:1(11Z)/18:3(9Z,12Z,15Z)); TG(18:3(9Z,12Z,15Z)/20:1(11Z)/18:4(6Z,9Z,12Z,15Z)); TG(18:3(9Z,12Z,15Z)/20:1(11Z)/20:4(8Z,11Z,14Z,17Z)); TG(18:3(9Z,12Z,15Z)/20:1(11Z)/20:5(5Z,8Z,11Z,14Z,17Z)); TG(18:3(9Z,12Z,15Z)/20:1(11Z)/22:5(7Z,10Z,13Z,16Z,19Z)); TG(18:3(9Z,12Z,15Z)/20:1(11Z)/22:6(4Z,7Z,10Z,13Z,16Z,19Z)); TG(18:3(9Z,12Z,15Z)/20:1(11Z)/O-18:0); TG(18:3(9Z,12Z,15Z)/20:3(5Z,8Z,11Z)/18:3(9Z,12Z,15Z)); TG(18:3(9Z,12Z,15Z)/20:3(5Z,8Z,11Z)/18:4(6Z,9Z,12Z,15Z)); TG(18:3(9Z,12Z,15Z)/20:3(5Z,8Z,11Z)/20:4(8Z,11Z,14Z,17Z)); TG(18:3(9Z,12Z,15Z)/20:3(5Z,8Z,11Z)/20:5(5Z,8Z,11Z,14Z,17Z)); TG(18:3(9Z,12Z,15Z)/20:3(5Z,8Z,11Z)/22:5(7Z,10Z,13Z,16Z,19Z)); TG(18:3(9Z,12Z,15Z)/20:3(5Z,8Z,11Z)/22:6(4Z,7Z,10Z,13Z,16Z,19Z)); TG(18:3(9Z,12Z,15Z)/20:3(5Z,8Z,11Z)/O-18:0); TG(18:3(9Z,12Z,15Z)/22:1(13Z)/18:3(9Z,12Z,15Z)); TG(18:3(9Z,12Z,15Z)/22:1(13Z)/18:4(6Z,9Z,12Z,15Z)); TG(18:3(9Z,12Z,15Z)/22:1(13Z)/20:4(8Z,11Z,14Z,17Z)); TG(18:3(9Z,12Z,15Z)/22:1(13Z)/20:5(5Z,8Z,11Z,14Z,17Z)); TG(18:3(9Z,12Z,15Z)/22:1(13Z)/22:5(7Z,10Z,13Z,16Z,19Z)); TG(18:3(9Z,12Z,15Z)/22:1(13Z)/22:6(4Z,7Z,10Z,13Z,16Z,19Z)); TG(18:3(9Z,12Z,15Z)/22:1(13Z)/O-18:0); TG(18:3(9Z,12Z,15Z)/24:1(15Z)/18:3(9Z,12Z,15Z)); TG(18:3(9Z,12Z,15Z)/24:1(15Z)/18:4(6Z,9Z,12Z,15Z)); TG(18:3(9Z,12Z,15Z)/24:1(15Z)/20:4(8Z,11Z,14Z,17Z)); TG(18:3(9Z,12Z,15Z)/24:1(15Z)/20:5(5Z,8Z,11Z,14Z,17Z)); TG(18:3(9Z,12Z,15Z)/24:1(15Z)/22:5(7Z,10Z,13Z,16Z,19Z)); TG(18:3(9Z,12Z,15Z)/24:1(15Z)/22:6(4Z,7Z,10Z,13Z,16Z,19Z)); TG(18:3(9Z,12Z,15Z)/24:1(15Z)/O-18:0); TG(18:3(9Z,12Z,15Z)/18:2(9Z,12Z)/18:4(6Z,9Z,12Z,15Z)); TG(18:3(9Z,12Z,15Z)/18:2(9Z,12Z)/20:4(8Z,11Z,14Z,17Z)); TG(18:3(9Z,12Z,15Z)/18:2(9Z,12Z)/O-18:0); TG(18:3(9Z,12Z,15Z)/18:3(6Z,9Z,12Z)/18:3(9Z,12Z,15Z)); TG(18:3(9Z,12Z,15Z)/18:3(6Z,9Z,12Z)/18:4(6Z,9Z,12Z,15Z)); TG(18:3(9Z,12Z,15Z)/18:3(6Z,9Z,12Z)/20:4(8Z,11Z,14Z,17Z)); TG(18:3(9Z,12Z,15Z)/18:3(6Z,9Z,12Z)/20:5(5Z,8Z,11Z,14Z,17Z)); TG(18:3(9Z,12Z,15Z)/18:3(6Z,9Z,12Z)/22:5(7Z,10Z,13Z,16Z,19Z)); TG(18:3(9Z,12Z,15Z)/18:3(6Z,9Z,12Z)/22:6(4Z,7Z,10Z,13Z,16Z,19Z)); TG(18:3(9Z,12Z,15Z)/18:3(6Z,9Z,12Z)/O-18:0); TG(18:3(9Z,12Z,15Z)/20:2n6/18:3(9Z,12Z,15Z)); TG(18:3(9Z,12Z,15Z)/20:2n6/18:4(6Z,9Z,12Z,15Z)); TG(18:3(9Z,12Z,15Z)/20:2n6/20:4(8Z,11Z,14Z,17Z)); TG(18:3(9Z,12Z,15Z)/20:2n6/20:5(5Z,8Z,11Z,14Z,17Z)); TG(18:3(9Z,12Z,15Z)/20:2n6/22:5(7Z,10Z,13Z,16Z,19Z)); TG(18:3(9Z,12Z,15Z)/20:2n6/22:6(4Z,7Z,10Z,13Z,16Z,19Z)); TG(18:3(9Z,12Z,15Z)/20:2n6/O-18:0); TG(18:3(9Z,12Z,15Z)/20:3n6/18:3(9Z,12Z,15Z)); TG(18:3(9Z,12Z,15Z)/20:3n6/18:4(6Z,9Z,12Z,15Z)); TG(18:3(9Z,12Z,15Z)/20:3n6/20:4(8Z,11Z,14Z,17Z)); TG(18:3(9Z,12Z,15Z)/20:3n6/20:5(5Z,8Z,11Z,14Z,17Z)); TG(18:3(9Z,12Z,15Z)/20:3n6/22:5(7Z,10Z,13Z,16Z,19Z)); TG(18:3(9Z,12Z,15Z)/20:3n6/22:6(4Z,7Z,10Z,13Z,16Z,19Z)); TG(18:3(9Z,12Z,15Z)/20:3n6/O-18:0); TG(18:3(9Z,12Z,15Z)/20:4(5Z,8Z,11Z,14Z)/18:4(6Z,9Z,12Z,15Z)); TG(18:3(9Z,12Z,15Z)/20:4(5Z,8Z,11Z,14Z)/20:4(8Z,11Z,14Z,17Z)); TG(18:3(9Z,12Z,15Z)/20:4(5Z,8Z,11Z,14Z)/O-18:0); TG(18:3(9Z,12Z,15Z)/22:2(13Z,16Z)/18:3(9Z,12Z,15Z)); TG(18:3(9Z,12Z,15Z)/22:2(13Z,16Z)/18:4(6Z,9Z,12Z,15Z)); TG(18:3(9Z,12Z,15Z)/22:2(13Z,16Z)/20:4(8Z,11Z,14Z,17Z)); TG(18:3(9Z,12Z,15Z)/22:2(13Z,16Z)/20:5(5Z,8Z,11Z,14Z,17Z)); TG(18:3(9Z,12Z,15Z)/22:2(13Z,16Z)/22:5(7Z,10Z,13Z,16Z,19Z)); TG(18:3(9Z,12Z,15Z)/22:2(13Z,16Z)/22:6(4Z,7Z,10Z,13Z,16Z,19Z)); TG(18:3(9Z,12Z,15Z)/22:2(13Z,16Z)/O-18:0); TG(18:3(9Z,12Z,15Z)/22:4(7Z,10Z,13Z,16Z)/18:3(9Z,12Z,15Z)); TG(18:3(9Z,12Z,15Z)/22:4(7Z,10Z,13Z,16Z)/18:4(6Z,9Z,12Z,15Z)); TG(18:3(9Z,12Z,15Z)/22:4(7Z,10Z,13Z,16Z)/20:4(8Z,11Z,14Z,17Z)); TG(18:3(9Z,12Z,15Z)/22:4(7Z,10Z,13Z,16Z)/20:5(5Z,8Z,11Z,14Z,17Z)); TG(18:3(9Z,12Z,15Z)/22:4(7Z,10Z,13Z,16Z)/22:5(7Z,10Z,13Z,16Z,19Z)); TG(18:3(9Z,12Z,15Z)/22:4(7Z,10Z,13Z,16Z)/22:6(4Z,7Z,10Z,13Z,16Z,19Z)); TG(18:3(9Z,12Z,15Z)/22:4(7Z,10Z,13Z,16Z)/O-18:0); TG(18:3(9Z,12Z,15Z)/22:5(4Z,7Z,10Z,13Z,16Z)/18:3(9Z,12Z,15Z)); TG(18:3(9Z,12Z,15Z)/22:5(4Z,7Z,10Z,13Z,16Z)/18:4(6Z,9Z,12Z,15Z)); TG(18:3(9Z,12Z,15Z)/22:5(4Z,7Z,10Z,13Z,16Z)/20:4(8Z,11Z,14Z,17Z)); TG(18:3(9Z,12Z,15Z)/22:5(4Z,7Z,10Z,13Z,16Z)/20:5(5Z,8Z,11Z,14Z,17Z)); TG(18:3(9Z,12Z,15Z)/22:5(4Z,7Z,10Z,13Z,16Z)/22:5(7Z,10Z,13Z,16Z,19Z)); TG(18:3(9Z,12Z,15Z)/22:5(4Z,7Z,10Z,13Z,16Z)/22:6(4Z,7Z,10Z,13Z,16Z,19Z)); TG(18:3(9Z,12Z,15Z)/22:5(4Z,7Z,10Z,13Z,16Z)/O-18:0); TG(18:3(9Z,12Z,15Z)/18:3(9Z,12Z,15Z)/18:3(9Z,12Z,15Z)); TG(18:3(9Z,12Z,15Z)/18:3(9Z,12Z,15Z)/18:4(6Z,9Z,12Z,15Z)); TG(18:3(9Z,12Z,15Z)/18:3(9Z,12Z,15Z)/20:4(8Z,11Z,14Z,17Z)); TG(18:3(9Z,12Z,15Z)/18:3(9Z,12Z,15Z)/20:5(5Z,8Z,11Z,14Z,17Z)); TG(18:3(9Z,12Z,15Z)/18:3(9Z,12Z,15Z)/O-18:0); TG(18:3(9Z,12Z,15Z)/18:4(6Z,9Z,12Z,15Z)/18:3(9Z,12Z,15Z)); TG(18:3(9Z,12Z,15Z)/18:4(6Z,9Z,12Z,15Z)/18:4(6Z,9Z,12Z,15Z)); TG(18:3(9Z,12Z,15Z)/18:4(6Z,9Z,12Z,15Z)/20:4(8Z,11Z,14Z,17Z)); TG(18:3(9Z,12Z,15Z)/18:4(6Z,9Z,12Z,15Z)/20:5(5Z,8Z,11Z,14Z,17Z)); TG(18:3(9Z,12Z,15Z)/18:4(6Z,9Z,12Z,15Z)/22:5(7Z,10Z,13Z,16Z,19Z)); TG(18:3(9Z,12Z,15Z)/18:4(6Z,9Z,12Z,15Z)/22:6(4Z,7Z,10Z,13Z,16Z,19Z)); TG(18:3(9Z,12Z,15Z)/18:4(6Z,9Z,12Z,15Z)/O-18:0); TG(18:3(9Z,12Z,15Z)/20:4(8Z,11Z,14Z,17Z)/18:3(9Z,12Z,15Z)); TG(18:3(9Z,12Z,15Z)/20:4(8Z,11Z,14Z,17Z)/18:4(6Z,9Z,12Z,15Z)); TG(18:3(9Z,12Z,15Z)/20:4(8Z,11Z,14Z,17Z)/20:4(8Z,11Z,14Z,17Z)); TG(18:3(9Z,12Z,15Z)/20:4(8Z,11Z,14Z,17Z)/20:5(5Z,8Z,11Z,14Z,17Z)); TG(18:3(9Z,12Z,15Z)/20:4(8Z,11Z,14Z,17Z)/22:5(7Z,10Z,13Z,16Z,19Z)); TG(18:3(9Z,12Z,15Z)/20:4(8Z,11Z,14Z,17Z)/22:6(4Z,7Z,10Z,13Z,16Z,19Z)); TG(18:3(9Z,12Z,15Z)/20:4(8Z,11Z,14Z,17Z)/O-18:0); TG(18:3(9Z,12Z,15Z)/20:5(5Z,8Z,11Z,14Z,17Z)/18:3(9Z,12Z,15Z)); TG(18:3(9Z,12Z,15Z)/20:5(5Z,8Z,11Z,14Z,17Z)/18:4(6Z,9Z,12Z,15Z)); TG(18:3(9Z,12Z,15Z)/20:5(5Z,8Z,11Z,14Z,17Z)/20:4(8Z,11Z,14Z,17Z)); TG(18:3(9Z,12Z,15Z)/20:5(5Z,8Z,11Z,14Z,17Z)/20:5(5Z,8Z,11Z,14Z,17Z)); TG(18:3(9Z,12Z,15Z)/20:5(5Z,8Z,11Z,14Z,17Z)/22:5(7Z,10Z,13Z,16Z,19Z)); TG(18:3(9Z,12Z,15Z)/20:5(5Z,8Z,11Z,14Z,17Z)/22:6(4Z,7Z,10Z,13Z,16Z,19Z)); TG(18:3(9Z,12Z,15Z)/20:5(5Z,8Z,11Z,14Z,17Z)/O-18:0); TG(18:3(9Z,12Z,15Z)/22:5(7Z,10Z,13Z,16Z,19Z)/18:3(9Z,12Z,15Z)); TG(18:3(9Z,12Z,15Z)/22:5(7Z,10Z,13Z,16Z,19Z)/18:4(6Z,9Z,12Z,15Z)); TG(18:3(9Z,12Z,15Z)/22:5(7Z,10Z,13Z,16Z,19Z)/20:4(8Z,11Z,14Z,17Z)); TG(18:3(9Z,12Z,15Z)/22:5(7Z,10Z,13Z,16Z,19Z)/20:5(5Z,8Z,11Z,14Z,17Z)); TG(18:3(9Z,12Z,15Z)/22:5(7Z,10Z,13Z,16Z,19Z)/22:5(7Z,10Z,13Z,16Z,19Z)); TG(18:3(9Z,12Z,15Z)/22:5(7Z,10Z,13Z,16Z,19Z)/22:6(4Z,7Z,10Z,13Z,16Z,19Z)); TG(18:3(9Z,12Z,15Z)/22:5(7Z,10Z,13Z,16Z,19Z)/O-18:0); TG(18:3(9Z,12Z,15Z)/22:6(4Z,7Z,10Z,13Z,16Z,19Z)/18:3(9Z,12Z,15Z)); TG(18:3(9Z,12Z,15Z)/22:6(4Z,7Z,10Z,13Z,16Z,19Z)/18:4(6Z,9Z,12Z,15Z)); TG(18:3(9Z,12Z,15Z)/22:6(4Z,7Z,10Z,13Z,16Z,19Z)/20:4(8Z,11Z,14Z,17Z)); TG(18:3(9Z,12Z,15Z)/22:6(4Z,7Z,10Z,13Z,16Z,19Z)/20:5(5Z,8Z,11Z,14Z,17Z)); TG(18:3(9Z,12Z,15Z)/22:6(4Z,7Z,10Z,13Z,16Z,19Z)/22:5(7Z,10Z,13Z,16Z,19Z)); TG(18:3(9Z,12Z,15Z)/22:6(4Z,7Z,10Z,13Z,16Z,19Z)/22:6(4Z,7Z,10Z,13Z,16Z,19Z)); TG(18:3(9Z,12Z,15Z)/22:6(4Z,7Z,10Z,13Z,16Z,19Z)/O-18:0); TG(18:3(9Z,12Z,15Z)/O-18:0/18:3(9Z,12Z,15Z)); TG(18:3(9Z,12Z,15Z)/O-18:0/18:4(6Z,9Z,12Z,15Z)); TG(18:3(9Z,12Z,15Z)/O-18:0/20:4(8Z,11Z,14Z,17Z)); TG(18:3(9Z,12Z,15Z)/O-18:0/20:5(5Z,8Z,11Z,14Z,17Z)); TG(18:3(9Z,12Z,15Z)/O-18:0/22:5(7Z,10Z,13Z,16Z,19Z)); TG(18:3(9Z,12Z,15Z)/O-18:0/22:6(4Z,7Z,10Z,13Z,16Z,19Z)); TG(18:4(6Z,9Z,12Z,15Z)/14:0/18:4(6Z,9Z,12Z,15Z)); TG(18:4(6Z,9Z,12Z,15Z)/14:0/20:4(8Z,11Z,14Z,17Z)); TG(18:4(6Z,9Z,12Z,15Z)/14:0/20:5(5Z,8Z,11Z,14Z,17Z)); TG(18:4(6Z,9Z,12Z,15Z)/14:0/22:5(7Z,10Z,13Z,16Z,19Z)); TG(18:4(6Z,9Z,12Z,15Z)/14:0/22:6(4Z,7Z,10Z,13Z,16Z,19Z)); TG(18:4(6Z,9Z,12Z,15Z)/14:0/O-18:0); TG(18:4(6Z,9Z,12Z,15Z)/15:0/18:4(6Z,9Z,12Z,15Z)); TG(18:4(6Z,9Z,12Z,15Z)/15:0/20:4(8Z,11Z,14Z,17Z)); TG(18:4(6Z,9Z,12Z,15Z)/15:0/20:5(5Z,8Z,11Z,14Z,17Z)); TG(18:4(6Z,9Z,12Z,15Z)/15:0/22:5(7Z,10Z,13Z,16Z,19Z)); TG(18:4(6Z,9Z,12Z,15Z)/15:0/22:6(4Z,7Z,10Z,13Z,16Z,19Z)); TG(18:4(6Z,9Z,12Z,15Z)/15:0/O-18:0); TG(18:4(6Z,9Z,12Z,15Z)/16:0/18:4(6Z,9Z,12Z,15Z)); TG(18:4(6Z,9Z,12Z,15Z)/16:0/20:4(8Z,11Z,14Z,17Z)); TG(18:4(6Z,9Z,12Z,15Z)/16:0/20:5(5Z,8Z,11Z,14Z,17Z)); TG(18:4(6Z,9Z,12Z,15Z)/16:0/22:5(7Z,10Z,13Z,16Z,19Z)); TG(18:4(6Z,9Z,12Z,15Z)/16:0/22:6(4Z,7Z,10Z,13Z,16Z,19Z)); TG(18:4(6Z,9Z,12Z,15Z)/16:0/O-18:0); TG(18:4(6Z,9Z,12Z,15Z)/18:0/18:4(6Z,9Z,12Z,15Z)); TG(18:4(6Z,9Z,12Z,15Z)/18:0/20:4(8Z,11Z,14Z,17Z)); TG(18:4(6Z,9Z,12Z,15Z)/18:0/20:5(5Z,8Z,11Z,14Z,17Z)); TG(18:4(6Z,9Z,12Z,15Z)/18:0/22:5(7Z,10Z,13Z,16Z,19Z)); TG(18:4(6Z,9Z,12Z,15Z)/18:0/22:6(4Z,7Z,10Z,13Z,16Z,19Z)); TG(18:4(6Z,9Z,12Z,15Z)/18:0/O-18:0); TG(18:4(6Z,9Z,12Z,15Z)/20:0/18:4(6Z,9Z,12Z,15Z)); TG(18:4(6Z,9Z,12Z,15Z)/20:0/20:4(8Z,11Z,14Z,17Z)); TG(18:4(6Z,9Z,12Z,15Z)/20:0/20:5(5Z,8Z,11Z,14Z,17Z)); TG(18:4(6Z,9Z,12Z,15Z)/20:0/22:5(7Z,10Z,13Z,16Z,19Z)); TG(18:4(6Z,9Z,12Z,15Z)/20:0/22:6(4Z,7Z,10Z,13Z,16Z,19Z)); TG(18:4(6Z,9Z,12Z,15Z)/20:0/O-18:0); TG(18:4(6Z,9Z,12Z,15Z)/22:0/18:4(6Z,9Z,12Z,15Z)); TG(18:4(6Z,9Z,12Z,15Z)/22:0/20:4(8Z,11Z,14Z,17Z)); TG(18:4(6Z,9Z,12Z,15Z)/22:0/20:5(5Z,8Z,11Z,14Z,17Z)); TG(18:4(6Z,9Z,12Z,15Z)/22:0/22:5(7Z,10Z,13Z,16Z,19Z)); TG(18:4(6Z,9Z,12Z,15Z)/22:0/22:6(4Z,7Z,10Z,13Z,16Z,19Z)); TG(18:4(6Z,9Z,12Z,15Z)/22:0/O-18:0); TG(18:4(6Z,9Z,12Z,15Z)/24:0/18:4(6Z,9Z,12Z,15Z)); TG(18:4(6Z,9Z,12Z,15Z)/24:0/20:4(8Z,11Z,14Z,17Z)); TG(18:4(6Z,9Z,12Z,15Z)/24:0/20:5(5Z,8Z,11Z,14Z,17Z)); TG(18:4(6Z,9Z,12Z,15Z)/24:0/22:5(7Z,10Z,13Z,16Z,19Z)); TG(18:4(6Z,9Z,12Z,15Z)/24:0/22:6(4Z,7Z,10Z,13Z,16Z,19Z)); TG(18:4(6Z,9Z,12Z,15Z)/24:0/O-18:0); TG(18:4(6Z,9Z,12Z,15Z)/14:1(9Z)/18:4(6Z,9Z,12Z,15Z)); TG(18:4(6Z,9Z,12Z,15Z)/14:1(9Z)/20:4(8Z,11Z,14Z,17Z)); TG(18:4(6Z,9Z,12Z,15Z)/14:1(9Z)/20:5(5Z,8Z,11Z,14Z,17Z)); TG(18:4(6Z,9Z,12Z,15Z)/14:1(9Z)/22:5(7Z,10Z,13Z,16Z,19Z)); TG(18:4(6Z,9Z,12Z,15Z)/14:1(9Z)/22:6(4Z,7Z,10Z,13Z,16Z,19Z)); TG(18:4(6Z,9Z,12Z,15Z)/14:1(9Z)/O-18:0); TG(18:4(6Z,9Z,12Z,15Z)/16:1(9Z)/18:4(6Z,9Z,12Z,15Z)); TG(18:4(6Z,9Z,12Z,15Z)/16:1(9Z)/20:4(8Z,11Z,14Z,17Z)); TG(18:4(6Z,9Z,12Z,15Z)/16:1(9Z)/20:5(5Z,8Z,11Z,14Z,17Z)); TG(18:4(6Z,9Z,12Z,15Z)/16:1(9Z)/22:5(7Z,10Z,13Z,16Z,19Z)); TG(18:4(6Z,9Z,12Z,15Z)/16:1(9Z)/22:6(4Z,7Z,10Z,13Z,16Z,19Z)); TG(18:4(6Z,9Z,12Z,15Z)/16:1(9Z)/O-18:0); TG(18:4(6Z,9Z,12Z,15Z)/18:1(11Z)/18:4(6Z,9Z,12Z,15Z)); TG(18:4(6Z,9Z,12Z,15Z)/18:1(11Z)/20:4(8Z,11Z,14Z,17Z)); TG(18:4(6Z,9Z,12Z,15Z)/18:1(11Z)/20:5(5Z,8Z,11Z,14Z,17Z)); TG(18:4(6Z,9Z,12Z,15Z)/18:1(11Z)/22:5(7Z,10Z,13Z,16Z,19Z)); TG(18:4(6Z,9Z,12Z,15Z)/18:1(11Z)/22:6(4Z,7Z,10Z,13Z,16Z,19Z)); TG(18:4(6Z,9Z,12Z,15Z)/18:1(11Z)/O-18:0); TG(18:4(6Z,9Z,12Z,15Z)/18:1(9Z)/18:4(6Z,9Z,12Z,15Z)); TG(18:4(6Z,9Z,12Z,15Z)/18:1(9Z)/20:4(8Z,11Z,14Z,17Z)); TG(18:4(6Z,9Z,12Z,15Z)/18:1(9Z)/20:5(5Z,8Z,11Z,14Z,17Z)); TG(18:4(6Z,9Z,12Z,15Z)/18:1(9Z)/22:5(7Z,10Z,13Z,16Z,19Z)); TG(18:4(6Z,9Z,12Z,15Z)/18:1(9Z)/22:6(4Z,7Z,10Z,13Z,16Z,19Z)); TG(18:4(6Z,9Z,12Z,15Z)/18:1(9Z)/O-18:0); TG(18:4(6Z,9Z,12Z,15Z)/20:1(11Z)/18:4(6Z,9Z,12Z,15Z)); TG(18:4(6Z,9Z,12Z,15Z)/20:1(11Z)/20:4(8Z,11Z,14Z,17Z)); TG(18:4(6Z,9Z,12Z,15Z)/20:1(11Z)/20:5(5Z,8Z,11Z,14Z,17Z)); TG(18:4(6Z,9Z,12Z,15Z)/20:1(11Z)/22:5(7Z,10Z,13Z,16Z,19Z)); TG(18:4(6Z,9Z,12Z,15Z)/20:1(11Z)/22:6(4Z,7Z,10Z,13Z,16Z,19Z)); TG(18:4(6Z,9Z,12Z,15Z)/20:1(11Z)/O-18:0); TG(18:4(6Z,9Z,12Z,15Z)/20:3(5Z,8Z,11Z)/18:4(6Z,9Z,12Z,15Z)); TG(18:4(6Z,9Z,12Z,15Z)/20:3(5Z,8Z,11Z)/20:4(8Z,11Z,14Z,17Z)); TG(18:4(6Z,9Z,12Z,15Z)/20:3(5Z,8Z,11Z)/20:5(5Z,8Z,11Z,14Z,17Z)); TG(18:4(6Z,9Z,12Z,15Z)/20:3(5Z,8Z,11Z)/22:5(7Z,10Z,13Z,16Z,19Z)); TG(18:4(6Z,9Z,12Z,15Z)/20:3(5Z,8Z,11Z)/22:6(4Z,7Z,10Z,13Z,16Z,19Z)); TG(18:4(6Z,9Z,12Z,15Z)/20:3(5Z,8Z,11Z)/O-18:0); TG(18:4(6Z,9Z,12Z,15Z)/22:1(13Z)/18:4(6Z,9Z,12Z,15Z)); TG(18:4(6Z,9Z,12Z,15Z)/22:1(13Z)/20:4(8Z,11Z,14Z,17Z)); TG(18:4(6Z,9Z,12Z,15Z)/22:1(13Z)/20:5(5Z,8Z,11Z,14Z,17Z)); TG(18:4(6Z,9Z,12Z,15Z)/22:1(13Z)/22:5(7Z,10Z,13Z,16Z,19Z)); TG(18:4(6Z,9Z,12Z,15Z)/22:1(13Z)/22:6(4Z,7Z,10Z,13Z,16Z,19Z)); TG(18:4(6Z,9Z,12Z,15Z)/22:1(13Z)/O-18:0); TG(18:4(6Z,9Z,12Z,15Z)/24:1(15Z)/18:4(6Z,9Z,12Z,15Z)); TG(18:4(6Z,9Z,12Z,15Z)/24:1(15Z)/20:4(8Z,11Z,14Z,17Z)); TG(18:4(6Z,9Z,12Z,15Z)/24:1(15Z)/20:5(5Z,8Z,11Z,14Z,17Z)); TG(18:4(6Z,9Z,12Z,15Z)/24:1(15Z)/22:5(7Z,10Z,13Z,16Z,19Z)); TG(18:4(6Z,9Z,12Z,15Z)/24:1(15Z)/22:6(4Z,7Z,10Z,13Z,16Z,19Z)); TG(18:4(6Z,9Z,12Z,15Z)/24:1(15Z)/O-18:0); TG(18:4(6Z,9Z,12Z,15Z)/18:2(9Z,12Z)/18:4(6Z,9Z,12Z,15Z)); TG(18:4(6Z,9Z,12Z,15Z)/18:2(9Z,12Z)/20:4(8Z,11Z,14Z,17Z)); TG(18:4(6Z,9Z,12Z,15Z)/18:2(9Z,12Z)/20:5(5Z,8Z,11Z,14Z,17Z)); TG(18:4(6Z,9Z,12Z,15Z)/18:2(9Z,12Z)/22:5(7Z,10Z,13Z,16Z,19Z)); TG(18:4(6Z,9Z,12Z,15Z)/18:2(9Z,12Z)/22:6(4Z,7Z,10Z,13Z,16Z,19Z)); TG(18:4(6Z,9Z,12Z,15Z)/18:2(9Z,12Z)/O-18:0); TG(18:4(6Z,9Z,12Z,15Z)/18:3(6Z,9Z,12Z)/18:4(6Z,9Z,12Z,15Z)); TG(18:4(6Z,9Z,12Z,15Z)/18:3(6Z,9Z,12Z)/20:4(8Z,11Z,14Z,17Z)); TG(18:4(6Z,9Z,12Z,15Z)/18:3(6Z,9Z,12Z)/20:5(5Z,8Z,11Z,14Z,17Z)); TG(18:4(6Z,9Z,12Z,15Z)/18:3(6Z,9Z,12Z)/22:5(7Z,10Z,13Z,16Z,19Z)); TG(18:4(6Z,9Z,12Z,15Z)/18:3(6Z,9Z,12Z)/22:6(4Z,7Z,10Z,13Z,16Z,19Z)); TG(18:4(6Z,9Z,12Z,15Z)/18:3(6Z,9Z,12Z)/O-18:0); TG(18:4(6Z,9Z,12Z,15Z)/20:2n6/18:4(6Z,9Z,12Z,15Z)); TG(18:4(6Z,9Z,12Z,15Z)/20:2n6/20:4(8Z,11Z,14Z,17Z)); TG(18:4(6Z,9Z,12Z,15Z)/20:2n6/20:5(5Z,8Z,11Z,14Z,17Z)); TG(18:4(6Z,9Z,12Z,15Z)/20:2n6/22:5(7Z,10Z,13Z,16Z,19Z)); TG(18:4(6Z,9Z,12Z,15Z)/20:2n6/22:6(4Z,7Z,10Z,13Z,16Z,19Z)); TG(18:4(6Z,9Z,12Z,15Z)/20:2n6/O-18:0); TG(18:4(6Z,9Z,12Z,15Z)/20:3n6/18:4(6Z,9Z,12Z,15Z)); TG(18:4(6Z,9Z,12Z,15Z)/20:3n6/20:4(8Z,11Z,14Z,17Z)); TG(18:4(6Z,9Z,12Z,15Z)/20:3n6/20:5(5Z,8Z,11Z,14Z,17Z)); TG(18:4(6Z,9Z,12Z,15Z)/20:3n6/22:5(7Z,10Z,13Z,16Z,19Z)); TG(18:4(6Z,9Z,12Z,15Z)/20:3n6/22:6(4Z,7Z,10Z,13Z,16Z,19Z)); TG(18:4(6Z,9Z,12Z,15Z)/20:3n6/O-18:0); TG(18:4(6Z,9Z,12Z,15Z)/20:4(5Z,8Z,11Z,14Z)/18:4(6Z,9Z,12Z,15Z)); TG(18:4(6Z,9Z,12Z,15Z)/20:4(5Z,8Z,11Z,14Z)/20:4(8Z,11Z,14Z,17Z)); TG(18:4(6Z,9Z,12Z,15Z)/20:4(5Z,8Z,11Z,14Z)/20:5(5Z,8Z,11Z,14Z,17Z)); TG(18:4(6Z,9Z,12Z,15Z)/20:4(5Z,8Z,11Z,14Z)/22:5(7Z,10Z,13Z,16Z,19Z)); TG(18:4(6Z,9Z,12Z,15Z)/20:4(5Z,8Z,11Z,14Z)/22:6(4Z,7Z,10Z,13Z,16Z,19Z)); TG(18:4(6Z,9Z,12Z,15Z)/20:4(5Z,8Z,11Z,14Z)/O-18:0); TG(18:4(6Z,9Z,12Z,15Z)/22:2(13Z,16Z)/18:4(6Z,9Z,12Z,15Z)); TG(18:4(6Z,9Z,12Z,15Z)/22:2(13Z,16Z)/20:4(8Z,11Z,14Z,17Z)); TG(18:4(6Z,9Z,12Z,15Z)/22:2(13Z,16Z)/20:5(5Z,8Z,11Z,14Z,17Z)); TG(18:4(6Z,9Z,12Z,15Z)/22:2(13Z,16Z)/22:5(7Z,10Z,13Z,16Z,19Z)); TG(18:4(6Z,9Z,12Z,15Z)/22:2(13Z,16Z)/22:6(4Z,7Z,10Z,13Z,16Z,19Z)); TG(18:4(6Z,9Z,12Z,15Z)/22:2(13Z,16Z)/O-18:0); TG(18:4(6Z,9Z,12Z,15Z)/22:4(7Z,10Z,13Z,16Z)/18:4(6Z,9Z,12Z,15Z)); TG(18:4(6Z,9Z,12Z,15Z)/22:4(7Z,10Z,13Z,16Z)/20:4(8Z,11Z,14Z,17Z)); TG(18:4(6Z,9Z,12Z,15Z)/22:4(7Z,10Z,13Z,16Z)/20:5(5Z,8Z,11Z,14Z,17Z)); TG(18:4(6Z,9Z,12Z,15Z)/22:4(7Z,10Z,13Z,16Z)/22:5(7Z,10Z,13Z,16Z,19Z)); TG(18:4(6Z,9Z,12Z,15Z)/22:4(7Z,10Z,13Z,16Z)/22:6(4Z,7Z,10Z,13Z,16Z,19Z)); TG(18:4(6Z,9Z,12Z,15Z)/22:4(7Z,10Z,13Z,16Z)/O-18:0); TG(18:4(6Z,9Z,12Z,15Z)/22:5(4Z,7Z,10Z,13Z,16Z)/18:4(6Z,9Z,12Z,15Z)); TG(18:4(6Z,9Z,12Z,15Z)/22:5(4Z,7Z,10Z,13Z,16Z)/20:4(8Z,11Z,14Z,17Z)); TG(18:4(6Z,9Z,12Z,15Z)/22:5(4Z,7Z,10Z,13Z,16Z)/20:5(5Z,8Z,11Z,14Z,17Z)); TG(18:4(6Z,9Z,12Z,15Z)/22:5(4Z,7Z,10Z,13Z,16Z)/22:5(7Z,10Z,13Z,16Z,19Z)); TG(18:4(6Z,9Z,12Z,15Z)/22:5(4Z,7Z,10Z,13Z,16Z)/22:6(4Z,7Z,10Z,13Z,16Z,19Z)); TG(18:4(6Z,9Z,12Z,15Z)/22:5(4Z,7Z,10Z,13Z,16Z)/O-18:0); TG(18:4(6Z,9Z,12Z,15Z)/18:3(9Z,12Z,15Z)/18:4(6Z,9Z,12Z,15Z)); TG(18:4(6Z,9Z,12Z,15Z)/18:3(9Z,12Z,15Z)/20:4(8Z,11Z,14Z,17Z)); TG(18:4(6Z,9Z,12Z,15Z)/18:3(9Z,12Z,15Z)/20:5(5Z,8Z,11Z,14Z,17Z)); TG(18:4(6Z,9Z,12Z,15Z)/18:3(9Z,12Z,15Z)/22:5(7Z,10Z,13Z,16Z,19Z)); TG(18:4(6Z,9Z,12Z,15Z)/18:3(9Z,12Z,15Z)/22:6(4Z,7Z,10Z,13Z,16Z,19Z)); TG(18:4(6Z,9Z,12Z,15Z)/18:3(9Z,12Z,15Z)/O-18:0); TG(18:4(6Z,9Z,12Z,15Z)/18:4(6Z,9Z,12Z,15Z)/18:4(6Z,9Z,12Z,15Z)); TG(18:4(6Z,9Z,12Z,15Z)/18:4(6Z,9Z,12Z,15Z)/20:4(8Z,11Z,14Z,17Z)); TG(18:4(6Z,9Z,12Z,15Z)/18:4(6Z,9Z,12Z,15Z)/20:5(5Z,8Z,11Z,14Z,17Z)); TG(18:4(6Z,9Z,12Z,15Z)/18:4(6Z,9Z,12Z,15Z)/22:5(7Z,10Z,13Z,16Z,19Z)); TG(18:4(6Z,9Z,12Z,15Z)/18:4(6Z,9Z,12Z,15Z)/22:6(4Z,7Z,10Z,13Z,16Z,19Z)); TG(18:4(6Z,9Z,12Z,15Z)/18:4(6Z,9Z,12Z,15Z)/O-18:0); TG(18:4(6Z,9Z,12Z,15Z)/20:4(8Z,11Z,14Z,17Z)/18:4(6Z,9Z,12Z,15Z)); TG(18:4(6Z,9Z,12Z,15Z)/20:4(8Z,11Z,14Z,17Z)/20:4(8Z,11Z,14Z,17Z)); TG(18:4(6Z,9Z,12Z,15Z)/20:4(8Z,11Z,14Z,17Z)/20:5(5Z,8Z,11Z,14Z,17Z)); TG(18:4(6Z,9Z,12Z,15Z)/20:4(8Z,11Z,14Z,17Z)/22:5(7Z,10Z,13Z,16Z,19Z)); TG(18:4(6Z,9Z,12Z,15Z)/20:4(8Z,11Z,14Z,17Z)/22:6(4Z,7Z,10Z,13Z,16Z,19Z)); TG(18:4(6Z,9Z,12Z,15Z)/20:4(8Z,11Z,14Z,17Z)/O-18:0); TG(18:4(6Z,9Z,12Z,15Z)/20:5(5Z,8Z,11Z,14Z,17Z)/18:4(6Z,9Z,12Z,15Z)); TG(18:4(6Z,9Z,12Z,15Z)/20:5(5Z,8Z,11Z,14Z,17Z)/20:4(8Z,11Z,14Z,17Z)); TG(18:4(6Z,9Z,12Z,15Z)/20:5(5Z,8Z,11Z,14Z,17Z)/20:5(5Z,8Z,11Z,14Z,17Z)); TG(18:4(6Z,9Z,12Z,15Z)/20:5(5Z,8Z,11Z,14Z,17Z)/22:5(7Z,10Z,13Z,16Z,19Z)); TG(18:4(6Z,9Z,12Z,15Z)/20:5(5Z,8Z,11Z,14Z,17Z)/22:6(4Z,7Z,10Z,13Z,16Z,19Z)); TG(18:4(6Z,9Z,12Z,15Z)/20:5(5Z,8Z,11Z,14Z,17Z)/O-18:0); TG(18:4(6Z,9Z,12Z,15Z)/22:5(7Z,10Z,13Z,16Z,19Z)/18:4(6Z,9Z,12Z,15Z)); TG(18:4(6Z,9Z,12Z,15Z)/22:5(7Z,10Z,13Z,16Z,19Z)/20:4(8Z,11Z,14Z,17Z)); TG(18:4(6Z,9Z,12Z,15Z)/22:5(7Z,10Z,13Z,16Z,19Z)/20:5(5Z,8Z,11Z,14Z,17Z)); TG(18:4(6Z,9Z,12Z,15Z)/22:5(7Z,10Z,13Z,16Z,19Z)/22:5(7Z,10Z,13Z,16Z,19Z)); TG(18:4(6Z,9Z,12Z,15Z)/22:5(7Z,10Z,13Z,16Z,19Z)/22:6(4Z,7Z,10Z,13Z,16Z,19Z)); TG(18:4(6Z,9Z,12Z,15Z)/22:5(7Z,10Z,13Z,16Z,19Z)/O-18:0); TG(18:4(6Z,9Z,12Z,15Z)/22:6(4Z,7Z,10Z,13Z,16Z,19Z)/18:4(6Z,9Z,12Z,15Z)); TG(18:4(6Z,9Z,12Z,15Z)/22:6(4Z,7Z,10Z,13Z,16Z,19Z)/20:4(8Z,11Z,14Z,17Z)); TG(18:4(6Z,9Z,12Z,15Z)/22:6(4Z,7Z,10Z,13Z,16Z,19Z)/20:5(5Z,8Z,11Z,14Z,17Z)); TG(18:4(6Z,9Z,12Z,15Z)/22:6(4Z,7Z,10Z,13Z,16Z,19Z)/22:5(7Z,10Z,13Z,16Z,19Z)); TG(18:4(6Z,9Z,12Z,15Z)/22:6(4Z,7Z,10Z,13Z,16Z,19Z)/22:6(4Z,7Z,10Z,13Z,16Z,19Z)); TG(18:4(6Z,9Z,12Z,15Z)/22:6(4Z,7Z,10Z,13Z,16Z,19Z)/O-18:0); TG(18:4(6Z,9Z,12Z,15Z)/O-18:0/18:4(6Z,9Z,12Z,15Z)); TG(18:4(6Z,9Z,12Z,15Z)/O-18:0/20:4(8Z,11Z,14Z,17Z)); TG(18:4(6Z,9Z,12Z,15Z)/O-18:0/20:5(5Z,8Z,11Z,14Z,17Z)); TG(18:4(6Z,9Z,12Z,15Z)/O-18:0/22:5(7Z,10Z,13Z,16Z,19Z)); TG(18:4(6Z,9Z,12Z,15Z)/O-18:0/22:6(4Z,7Z,10Z,13Z,16Z,19Z)); TG(20:4(8Z,11Z,14Z,17Z)/14:0/20:4(8Z,11Z,14Z,17Z)); TG(20:4(8Z,11Z,14Z,17Z)/14:0/20:5(5Z,8Z,11Z,14Z,17Z)); TG(20:4(8Z,11Z,14Z,17Z)/14:0/22:5(7Z,10Z,13Z,16Z,19Z)); TG(20:4(8Z,11Z,14Z,17Z)/14:0/22:6(4Z,7Z,10Z,13Z,16Z,19Z)); TG(20:4(8Z,11Z,14Z,17Z)/14:0/O-18:0); TG(20:4(8Z,11Z,14Z,17Z)/15:0/20:4(8Z,11Z,14Z,17Z)); TG(20:4(8Z,11Z,14Z,17Z)/15:0/20:5(5Z,8Z,11Z,14Z,17Z)); TG(20:4(8Z,11Z,14Z,17Z)/15:0/22:5(7Z,10Z,13Z,16Z,19Z)); TG(20:4(8Z,11Z,14Z,17Z)/15:0/22:6(4Z,7Z,10Z,13Z,16Z,19Z)); TG(20:4(8Z,11Z,14Z,17Z)/15:0/O-18:0); TG(20:4(8Z,11Z,14Z,17Z)/16:0/20:4(8Z,11Z,14Z,17Z)); TG(20:4(8Z,11Z,14Z,17Z)/16:0/20:5(5Z,8Z,11Z,14Z,17Z)); TG(20:4(8Z,11Z,14Z,17Z)/16:0/22:5(7Z,10Z,13Z,16Z,19Z)); TG(20:4(8Z,11Z,14Z,17Z)/16:0/22:6(4Z,7Z,10Z,13Z,16Z,19Z)); TG(20:4(8Z,11Z,14Z,17Z)/16:0/O-18:0); TG(20:4(8Z,11Z,14Z,17Z)/18:0/20:4(8Z,11Z,14Z,17Z)); TG(20:4(8Z,11Z,14Z,17Z)/18:0/20:5(5Z,8Z,11Z,14Z,17Z)); TG(20:4(8Z,11Z,14Z,17Z)/18:0/22:5(7Z,10Z,13Z,16Z,19Z)); TG(20:4(8Z,11Z,14Z,17Z)/18:0/22:6(4Z,7Z,10Z,13Z,16Z,19Z)); TG(20:4(8Z,11Z,14Z,17Z)/18:0/O-18:0); TG(20:4(8Z,11Z,14Z,17Z)/20:0/20:4(8Z,11Z,14Z,17Z)); TG(20:4(8Z,11Z,14Z,17Z)/20:0/20:5(5Z,8Z,11Z,14Z,17Z)); TG(20:4(8Z,11Z,14Z,17Z)/20:0/22:5(7Z,10Z,13Z,16Z,19Z)); TG(20:4(8Z,11Z,14Z,17Z)/20:0/22:6(4Z,7Z,10Z,13Z,16Z,19Z)); TG(20:4(8Z,11Z,14Z,17Z)/20:0/O-18:0); TG(20:4(8Z,11Z,14Z,17Z)/22:0/20:4(8Z,11Z,14Z,17Z)); TG(20:4(8Z,11Z,14Z,17Z)/22:0/20:5(5Z,8Z,11Z,14Z,17Z)); TG(20:4(8Z,11Z,14Z,17Z)/22:0/22:5(7Z,10Z,13Z,16Z,19Z)); TG(20:4(8Z,11Z,14Z,17Z)/22:0/22:6(4Z,7Z,10Z,13Z,16Z,19Z)); TG(20:4(8Z,11Z,14Z,17Z)/22:0/O-18:0); TG(20:4(8Z,11Z,14Z,17Z)/24:0/20:4(8Z,11Z,14Z,17Z)); TG(20:4(8Z,11Z,14Z,17Z)/24:0/20:5(5Z,8Z,11Z,14Z,17Z)); TG(20:4(8Z,11Z,14Z,17Z)/24:0/22:5(7Z,10Z,13Z,16Z,19Z)); TG(20:4(8Z,11Z,14Z,17Z)/24:0/22:6(4Z,7Z,10Z,13Z,16Z,19Z)); TG(20:4(8Z,11Z,14Z,17Z)/24:0/O-18:0); TG(20:4(8Z,11Z,14Z,17Z)/14:1(9Z)/20:4(8Z,11Z,14Z,17Z)); TG(20:4(8Z,11Z,14Z,17Z)/14:1(9Z)/20:5(5Z,8Z,11Z,14Z,17Z)); TG(20:4(8Z,11Z,14Z,17Z)/14:1(9Z)/22:5(7Z,10Z,13Z,16Z,19Z)); TG(20:4(8Z,11Z,14Z,17Z)/14:1(9Z)/22:6(4Z,7Z,10Z,13Z,16Z,19Z)); TG(20:4(8Z,11Z,14Z,17Z)/14:1(9Z)/O-18:0)